Reactions with no subsystem in an organism or community that the file does not name (part 8 of 12)
Subsystem of diel_sorghum_model (LucianaMartins26/DielModels), a genome-scale metabolic model of an organism or community that the file does not name. It holds 2266 reactions.

- S-Adenosyl-L-methionine Night + L-Homocysteine Night ⇌ S-Adenosyl-L-homocysteine Night + L-Methionine Night in the cytosol  Night. homocysteine S-methyltransferase 3 (HMT-3), no gene assigned.
- 5-Methyltetrahydropteroyltri-L-glutamate Night + L-Homocysteine Night ⇌ Tetrahydropteroyltri-L-glutamate Night + L-Methionine Night in the cytosol  Night. 5-methyltetrahydropteroyltriglutamate--homocysteine methyltransferase, putative / vitamin-B12-independent methionine synthase, putative / cobalamin-independent methionine synthase, putative, no gene assigned.
- Coproporphyrinogen III Night + 2 S-Adenosyl-L-methionine Night ⇌ 2 5'-Deoxyadenosine Night + Protoporphyrinogen IX Night + 2 CO2_c Night + 2 L-Methionine Night in the cytosol  Night. coproporphyrinogen oxidase - related, no gene assigned.
- Taxifolin Night + 2-Oxoglutarate_c Night + Oxygen_c Night ⇌ Quercetin Night + Succinate_c Night + CO2_c Night + H2O_c Night in the cytosol  Night. flavonol synthase 1 (FLS1), no gene assigned.
- Naringenin Night + 2-Oxoglutarate_c Night + Oxygen_c Night ⇌ Dihydrokaempferol Night + Succinate_c Night + CO2_c Night in the cytosol  Night. naringenin 3-dioxygenase / flavanone 3-hydroxylase (F3H), no gene assigned.
- 3-Sulfino-L-alanine Night ⇌ Hypotaurine Night + CO2_c Night in the cytosol  Night. glutamate decarboxylase 2 (GAD 2), no gene assigned.
- Glutaryl-CoA Night + FAD Night ⇌ Crotonoyl-CoA Night + FADH2 Night + CO2_c Night in the cytosol  Night. short-chain acyl-CoA oxidase, no gene assigned.
- Glutaryl-CoA Night + Acceptor Night ⇌ Crotonoyl-CoA Night + Reduced acceptor Night + CO2_c Night in the cytosol  Night. short-chain acyl-CoA oxidase, no gene assigned.
- Homogentisate Night + Oxygen_c Night + NADPH Night ⇌ Gentisate aldehyde Night + CO2_c Night + NADP+ Night + H+_c Night + H2O_c Night in the cytosol  Night. 2,3-biphosphoglycerate-independent phosphoglycerate mutase family protein / phosphoglyceromutase family protein, no gene assigned.
- 3-(4-Hydroxyphenyl)pyruvate Night + Oxygen_c Night ⇌ Homogentisate Night + CO2_c Night in the cytosol  Night. 4-hydroxyphenylpyruvate dioxygenase (HPD), no gene assigned.
- 4-Coumarate Night ⇌ 4-Hydroxystyrene Night + CO2_c Night in the cytosol  Night. 2,3-biphosphoglycerate-independent phosphoglycerate mutase family protein / phosphoglyceromutase family protein, no gene assigned.
- Gibberellin A1 Night + 2-Oxoglutarate_c Night + Oxygen_c Night ⇌ 2beta-Hydroxygibberellin 1 Night + Succinate_c Night + CO2_c Night in the cytosol  Night. gibberellin 2-oxidase / GA2-oxidase (GA2OX2), no gene assigned.
- Dihydrokaempferol Night + 2-Oxoglutarate_c Night + Oxygen_c Night ⇌ Kaempferol Night + Succinate_c Night + CO2_c Night + H2O_c Night in the cytosol  Night. flavonol synthase 1 (FLS1), no gene assigned.
- 7,8-Diaminononanoate Night + ATP_c Night + CO2_c Night ⇌ ADP_c Night + Orthophosphate_c Night + Dethiobiotin Night in the cytosol  Night. dethiobiotin synthetase, no gene assigned.
- ATP_c Night + 3-Phospho-D-glycerate_c Night ⇌ ADP_c Night + 3-Phospho-D-glyceroyl phosphate Night in the cytosol  Night. phosphoglycerate kinase, putative, no gene assigned.
- (2R)-2-Hydroxy-3-(phosphonooxy)-propanal_c Night + Orthophosphate_c Night + NAD+ Night ⇌ 3-Phospho-D-glyceroyl phosphate Night + NADH Night + H+_c Night in the cytosol  Night. glyceraldehyde 3-phosphate dehydrogenase, chloroplast, putative / NADP-dependent glyceraldehydephosphate dehydrogenase, putative, no gene assigned.
- 6 Reduced ferredoxin Night + Nitrite_c Night + 7 H+_c Night ⇌ 6 Oxidized ferredoxin Night + NH3_c Night + 2 H2O_c Night in the cytosol  Night. ferredoxin--nitrite reductase, putative, no gene assigned.
- H2O_c Night ⇌ L-Proline Night in the cytosol  Night. proline iminopeptidase, no gene assigned.
- L-Proline Night + NAD+ Night ⇌ (S)-1-Pyrroline-5-carboxylate Night + NADH Night + H+_c Night in the cytosol  Night. pyrroline-5-carboxylate reductase, no gene assigned.
- Nitrate_c Night + NADH Night + H+_c Night ⇌ Nitrite_c Night + NAD+ Night + H2O_c Night in the cytosol  Night. nitrate reductase 2 (NR2), no gene assigned.
- Glutathione Night + H2O_c Night ⇌ Cys-Gly Night + L-Glutamate_c Night in the cytosol  Night. gamma-glutamyltranspeptidase family protein, no gene assigned.
- L-Amino acid Night + Glutathione Night ⇌ (5-L-Glutamyl)-L-amino acid Night + Cys-Gly Night in the cytosol  Night. gamma-glutamyltranspeptidase family protein, no gene assigned.
- L-Ornithine_c Night + 2-Oxoglutarate_c Night ⇌ L-Glutamate 5-semialdehyde Night + L-Glutamate_c Night in the cytosol  Night. ornithine--oxo-acid aminotransferase (ornithine aminotransferase/ornithine ketoacid aminotransferase), putative, no gene assigned.
- L-Glutamate 5-semialdehyde Night + Orthophosphate_c Night + NADP+ Night ⇌ L-Glutamyl 5-phosphate Night + NADPH Night + H+_c Night in the cytosol  Night. delta 1-pyrroline-5-carboxylate synthetase A / P5CS A (P5CS1), no gene assigned.
- sn-Glycerol 3-phosphate Night + NAD+ Night ⇌ Glycerone phosphate_c Night + NADH Night + H+_c Night in the cytosol  Night. dihydroxyacetone 3-phosphate reductase (dhaprd), no gene assigned.
- FAD Night + sn-Glycerol 3-phosphate Night ⇌ FADH2 Night + Glycerone phosphate_c Night in the cytosol  Night. glycerol-3-phosphate dehydrogenase, putative, no gene assigned.
- Propanoyl-CoA Night + FAD Night ⇌ Propenoyl-CoA Night + FADH2 Night in the cytosol  Night. acyl-CoA dehydrogenase-related, no gene assigned.
- 2-Methylpropanoyl-CoA Night + FAD Night ⇌ 2-Methylprop-2-enoyl-CoA Night + FADH2 Night in the cytosol  Night. acyl-CoA dehydrogenase-related, no gene assigned.
- 2-Methylprop-2-enoyl-CoA Night + H2O_c Night ⇌ (S)-3-Hydroxyisobutyryl-CoA Night in the cytosol  Night. enoyl-CoA hydratase/isomerase family protein, no gene assigned.
- 2-Methylbutanoyl-CoA Night + FAD Night ⇌ 2-Methylbut-2-enoyl-CoA Night + FADH2 Night in the cytosol  Night. acyl-CoA dehydrogenase-related, no gene assigned.
- 2-Methylbut-2-enoyl-CoA Night + H2O_c Night ⇌ (2S,3S)-3-Hydroxy-2-methylbutanoyl-CoA Night in the cytosol  Night. enoyl-CoA hydratase/isomerase family protein, no gene assigned.
- 3-Methylbutanoyl-CoA Night + FAD Night ⇌ 3-Methylcrotonyl-CoA Night + FADH2 Night in the cytosol  Night. acyl-CoA dehydrogenase-related, no gene assigned.
- 3-Hydroxyisovaleryl-CoA Night ⇌ 3-Methylcrotonyl-CoA Night + H2O_c Night in the cytosol  Night. enoyl-CoA hydratase/isomerase family protein, no gene assigned.
- ATP_c Night + 3-Methylcrotonyl-CoA Night + HCO3- Night ⇌ 3-Methylglutaconyl-CoA Night + ADP_c Night + Orthophosphate_c Night in the cytosol  Night. methylcrotonyl-CoA carboxylase alpha chain, mitochondrial / 3-methylcrotonyl-CoA carboxylase 1 (MCCA), no gene assigned.
- ATP_c Night + D-Ribulose 5-phosphate Night ⇌ D-Ribulose 1,5-bisphosphate Night + ADP_c Night in the cytosol  Night. phosphoribulokinase (PRK) / phosphopentokinase, no gene assigned.
- dAMP Night + ATP_c Night ⇌ ADP_c Night + dADP Night in the cytosol  Night. adenylate kinase -related protein, no gene assigned.
- Thymidine Night + ATP_c Night ⇌ dTMP Night + ADP_c Night in the cytosol  Night. thymidine kinase, putative, no gene assigned.
- ATP_c Night + H2O_c Night ⇌ Orthophosphate_c Night + ADP_c Night in the cytosol  Night. RuvB DNA helicase-related protein, no gene assigned.
- D-Gluconic acid Night + ATP_c Night ⇌ ADP_c Night + 6-Phospho-D-gluconate Night in the cytosol  Night. shikimate kinase family protein, no gene assigned.
- D-Glucono-1,5-lactone 6-phosphate Night + H2O_c Night ⇌ 6-Phospho-D-gluconate Night in the cytosol  Night. glucosamine/galactosamine-6-phosphate isomerase family protein, no gene assigned.
- L-Homoserine Night + ATP_c Night ⇌ ADP_c Night + O-Phospho-L-homoserine Night in the cytosol  Night. homoserine kinase (HSK), no gene assigned.
- ATP_c Night + alpha-D-Glucose_c Night ⇌ ADP_c Night + alpha-D-Glucose 6-phosphate_c Night in the cytosol  Night. hexokinase, putative, no gene assigned.
- dGDP Night + ATP_c Night ⇌ dGTP Night + ADP_c Night in the cytosol  Night. nucleoside diphosphate kinase 1 (NDK1), no gene assigned.
- Pyridoxine Night + ATP_c Night ⇌ Pyridoxine phosphate Night + ADP_c Night in the cytosol  Night. pfkB type carbohydrate kinase protein family, no gene assigned.
- D-Glucosamine Night + ATP_c Night ⇌ ADP_c Night + D-Glucosamine 6-phosphate Night in the cytosol  Night. hexokinase, putative, no gene assigned.
- Thioredoxin Night + ADP_c Night ⇌ dADP Night + Oxidized thioredoxin Night + H2O_c Night in the cytosol  Night. ribonucleoside-diphosphate reductase small chain, putative / ribonucleotide reductase, putative, no gene assigned.
- CMP Night + H2O_c Night ⇌ Cytidine Night + Orthophosphate_c Night in the cytosol  Night. acid phosphatase survival protein SurE, putative, no gene assigned.
- Cytidine Night + H2O_c Night ⇌ Uridine Night + NH3_c Night in the cytosol  Night. cytidine deaminase (CDD) / cytidine aminohydrolase, no gene assigned.
- Nitrile Night + 2 H2O_c Night ⇌ Carboxylate Night + NH3_c Night in the cytosol  Night. nitrilase 2 (NIT2), no gene assigned.
- L-Phenylalanine Night ⇌ trans-Cinnamate Night + NH3_c Night in the cytosol  Night. phenylalanine ammonia-lyase 1 (PAL1), no gene assigned.
- L-Tyrosine Night ⇌ 4-Coumarate Night + NH3_c Night in the cytosol  Night. phenylalanine ammonia-lyase 1 (PAL1), no gene assigned.
- trans-Cinnamate Night + Oxygen_c Night + NADPH Night + H+_c Night ⇌ 4-Coumarate Night + NADP+ Night + H2O_c Night in the cytosol  Night. trans-cinnamate 4-monooxygenase / cinnamic acid 4-hydroxylase (C4H) (CA4H) / cytochrome P450 73 (CYP73) (CYP73A5), no gene assigned.
- 4-Coumarate Night + Oxygen_c Night ⇌ 3,4-Dihydroxy-trans-cinnamate Night + H2O_c Night in the cytosol  Night. 4-Coumarate:oxygen oxidoreductase, no gene assigned.
- 3,4-Dihydroxy-trans-cinnamate Night ⇌ 3,4-Dihydroxystyrene Night + CO2_c Night in the cytosol  Night. 2,3-biphosphoglycerate-independent phosphoglycerate mutase family protein / phosphoglyceromutase family protein, no gene assigned.
- Uroporphyrinogen III Night ⇌ Coproporphyrinogen III Night + 4 CO2_c Night in the cytosol  Night. uroporphyrinogen decarboxylase, putative / UPD, putative, no gene assigned.
- Coproporphyrinogen III Night + Oxygen_c Night ⇌ Protoporphyrinogen IX Night + 2 CO2_c Night + 2 H2O_c Night in the cytosol  Night. coproporphyrinogen III oxidase, putative / coproporphyrinogenase, putative / coprogen oxidase, putative, no gene assigned.
- (R)-4'-Phosphopantothenoyl-L-cysteine Night ⇌ Pantetheine 4'-phosphate Night + CO2_c Night in the cytosol  Night. halotolerance protein (HAL3A), no gene assigned.
- 3-(4-Hydroxyphenyl)pyruvate Night ⇌ 4-Hydroxyphenylacetaldehyde Night + CO2_c Night in the cytosol  Night. 2,3-biphosphoglycerate-independent phosphoglycerate mutase family protein / phosphoglyceromutase family protein, no gene assigned.
- Tyramine Night + H2O_c Night + Oxygen_c Night ⇌ 4-Hydroxyphenylacetaldehyde Night + NH3_c Night + H2O2 Night in the cytosol  Night. copper amine oxidase, putative, no gene assigned.
- Putrescine Night + Oxygen_c Night + H2O_c Night ⇌ 4-Aminobutanal Night + NH3_c Night + H2O2 Night in the cytosol  Night. copper amine oxidase, putative, no gene assigned.
- Hypoxanthine Night + Oxygen_c Night + H2O_c Night ⇌ Xanthine Night + H2O2 Night in the cytosol  Night. xanthine dehydrogenase, putative, no gene assigned.
- (S)-Dihydroorotate Night + Oxygen_c Night ⇌ Orotate Night + H2O2 Night in the cytosol  Night. dihydroorotate dehydrogenase precursor (dihydroorotate oxidase) (sp|P32746), no gene assigned.
- Urate Night + Oxygen_c Night + H2O_c Night ⇌ 5-Hydroxyisourate Night + H2O2 Night in the cytosol  Night. uricase / urate oxidase / nodulin 35, putative, no gene assigned.
- Xanthine Night + H2O_c Night + Oxygen_c Night ⇌ Urate Night + H2O2 Night in the cytosol  Night. xanthine dehydrogenase, putative, no gene assigned.
- 1H-Imidazole-4-ethanamine Night + Oxygen_c Night + H2O_c Night ⇌ Imidazole-4-acetaldehyde Night + NH3_c Night + H2O2 Night in the cytosol  Night. copper amine oxidase, putative, no gene assigned.
- Tryptamine Night + H2O_c Night + Oxygen_c Night ⇌ Indole-3-acetaldehyde Night + NH3_c Night + H2O2 Night in the cytosol  Night. copper amine oxidase, putative, no gene assigned.
- Aminoacetone Night + H2O_c Night + Oxygen_c Night ⇌ Methylglyoxal Night + NH3_c Night + H2O2 Night in the cytosol  Night. copper amine oxidase, putative, no gene assigned.
- Phenethylamine Night + Oxygen_c Night + H2O_c Night ⇌ Phenylacetaldehyde Night + NH3_c Night + H2O2 Night in the cytosol  Night. copper amine oxidase, putative, no gene assigned.
- 2 3-Hydroxyanthranilate Night + 2 Oxygen_c Night ⇌ Cinnavalininate Night + 2 H2O2 Night in the cytosol  Night. catalase 3 (SEN2), no gene assigned.
- 1,3-Diaminopropane Night + Oxygen_c Night + H2O_c Night ⇌ beta-Aminopropion aldehyde Night + NH3_c Night + H2O2 Night in the cytosol  Night. copper amine oxidase, putative, no gene assigned.
- N-Methylputrescine Night + Oxygen_c Night ⇌ 1-Methylpyrrolinium Night + H2O2 Night + NH3_c Night in the cytosol  Night. copper amine oxidase, putative, no gene assigned.
- Cadaverine Night + H2O_c Night + Oxygen_c Night ⇌ 5-Aminopentanal Night + NH3_c Night + H2O2 Night in the cytosol  Night. copper amine oxidase, putative, no gene assigned.
- Hydrogen sulfide_c Night + Pyruvate_c Night + NH3_c Night ⇌ L-Cysteine Night + H2O_c Night in the cytosol  Night. cystathionine beta-lyase, chloroplast / beta-cystathionase / cysteine lyase (CBL), no gene assigned.
- L-Arginine Night + H2O_c Night ⇌ L-Ornithine_c Night + Urea Night in the cytosol  Night. arginase, putative, no gene assigned.
- Carbamoyl phosphate Night + L-Ornithine_c Night ⇌ Orthophosphate_c Night + L-Citrulline_c Night in the cytosol  Night. ornithine carbamoyltransferase, chloroplast / ornithine transcarbamylase / OTCase (OTC), no gene assigned.
- Thiamin diphosphate_c Night + H2O_c Night ⇌ Thiamin monophosphate Night + Orthophosphate_c Night in the cytosol  Night. apyrase (APY1), no gene assigned.
- D-Fructose 1,6-bisphosphate Night + H2O_c Night ⇌ D-Fructose 6-phosphate Night + Orthophosphate_c Night in the cytosol  Night. fructose-1,6-bisphosphatase, putative / D-fructose-1,6-bisphosphate 1-phosphohydrolase, putative / FBPase, putative, no gene assigned.
- L-Glutamine_c Night + D-Fructose 6-phosphate Night ⇌ D-Glucosamine 6-phosphate Night + L-Glutamate_c Night in the cytosol  Night. glucosamine--fructose-6-phosphate aminotransferase [isomerizing], putative / hexosephosphate aminotransferase, putative / glucosamine-6-phosphate synthase, putative / D-fructose-6-phosphate amidotransferase, putative / GLCN6P synthase, putative, no gene assigned.
- Acetyl-CoA Night + D-Glucosamine 6-phosphate Night ⇌ N-Acetyl-D-glucosamine 6-phosphate Night + CoA_c Night in the cytosol  Night. GCN5-related N-acetyltransferase (GNAT) family, no gene assigned.
- Malonyl-CoA Night + Acyl-carrier protein Night ⇌ Malonyl-[acyl-carrier protein] Night + CoA_c Night in the cytosol  Night. expressed protein, no gene assigned.
- (S)-3-Hydroxy-3-methylglutaryl-CoA Night + 2 NADPH Night + 2 H+_c Night ⇌ (R)-Mevalonate Night + CoA_c Night + 2 NADP+ Night in the cytosol  Night. 3-hydroxy-3-methylglutaryl-CoA reductase 1 / HMG-CoA reductase 1 (HMG1), no gene assigned.
- Dihydrolipoamide Night + Glutaryl-CoA Night ⇌ CoA_c Night + S-Glutaryldihydrolipoamide Night in the cytosol  Night. 2-oxoacid dehydrogenase family protein, no gene assigned.
- S-(2-Methylpropanoyl)-dihydrolipoamide Night + CoA_c Night ⇌ 2-Methylpropanoyl-CoA Night + Dihydrolipoamide Night in the cytosol  Night. branched chain alpha-keto acid dehydrogenase E2 subunit (din3), no gene assigned.
- S-(2-Methylbutanoyl)-dihydrolipoamide Night + CoA_c Night ⇌ 2-Methylbutanoyl-CoA Night + Dihydrolipoamide Night in the cytosol  Night. branched chain alpha-keto acid dehydrogenase E2 subunit (din3), no gene assigned.
- S-(3-Methylbutanoyl)-dihydrolipoamide Night + CoA_c Night ⇌ 3-Methylbutanoyl-CoA Night + Dihydrolipoamide Night in the cytosol  Night. branched chain alpha-keto acid dehydrogenase E2 subunit (din3), no gene assigned.
- 3alpha,7alpha,12alpha-Trihydroxy-5beta-24-oxocholestanoyl-CoA Night + CoA_c Night ⇌ Choloyl-CoA Night + Propanoyl-CoA Night in the cytosol  Night. acetyl-CoA C-acyltransferase, putative / 3-ketoacyl-CoA thiolase, putative, no gene assigned.
- Electron-transferring flavoprotein Night + Propanoyl-CoA Night ⇌ Reduced electron-transferring flavoprotein Night + Propenoyl-CoA Night in the cytosol  Night. acyl-CoA dehydrogenase-related, no gene assigned.
- 3-Hydroxypropionyl-CoA Night ⇌ Propenoyl-CoA Night + H2O_c Night in the cytosol  Night. enoyl-CoA hydratase/isomerase family protein, no gene assigned.
- 2-Phospho-D-glycerate_c Night ⇌ Phosphoenolpyruvate_c Night + H2O_c Night in the cytosol  Night. enolase, putative, no gene assigned.
- Sulfite Night + 3 Reduced ferredoxin Night ⇌ Hydrogen sulfide_c Night + 3 Oxidized ferredoxin Night + 3 H2O_c Night in the cytosol  Night. sulphite reductase, no gene assigned.
- GDP-mannose Night ⇌ GDP-4-dehydro-6-deoxy-D-mannose Night + H2O_c Night in the cytosol  Night. GDP-D-mannose-4,6-dehydratase (MUR1), no gene assigned.
- GDP-4-dehydro-6-deoxy-D-mannose Night + NADPH Night + H+_c Night ⇌ GDP-L-fucose Night + NADP+ Night in the cytosol  Night. GDP-4-keto-6-deoxy-D-mannose-3,5-epimerase-4-reductase, putative, no gene assigned.
- Galactosylgloboside Night + GDP-L-fucose Night ⇌ Globo-H Night + GDP Night in the cytosol  Night. galactoside 2-alpha-L-fucosyltransferase / xyloglucan alpha-(1,2)-fucosyltransferase (FUT1) (FT1), no gene assigned.
- Paragloboside Night + GDP-L-fucose Night ⇌ IV2Fuc-nLc4Cer Night + GDP Night in the cytosol  Night. galactoside 2-alpha-L-fucosyltransferase / xyloglucan alpha-(1,2)-fucosyltransferase (FUT1) (FT1), no gene assigned.
- nLc5Cer Night + GDP-L-fucose Night ⇌ Type II B antigen Night + GDP Night in the cytosol  Night. galactoside 2-alpha-L-fucosyltransferase / xyloglucan alpha-(1,2)-fucosyltransferase (FUT1) (FT1), no gene assigned.
- G00057 Night + GDP-L-fucose Night ⇌ Type IIIH glycolipid Night + GDP Night in the cytosol  Night. galactoside 2-alpha-L-fucosyltransferase / xyloglucan alpha-(1,2)-fucosyltransferase (FUT1) (FT1), no gene assigned.
- nLc6Cer Night + GDP-L-fucose Night ⇌ VI2Fuc-nLc6 Night + GDP Night in the cytosol  Night. galactoside 2-alpha-L-fucosyltransferase / xyloglucan alpha-(1,2)-fucosyltransferase (FUT1) (FT1), no gene assigned.
- G00073 Night + GDP-L-fucose Night ⇌ G00074 Night + GDP Night in the cytosol  Night. galactoside 2-alpha-L-fucosyltransferase / xyloglucan alpha-(1,2)-fucosyltransferase (FUT1) (FT1), no gene assigned.
- iso-nLc8Cer Night + GDP-L-fucose Night ⇌ Monofucosyllactoisooctaosylceramide Night + GDP Night in the cytosol  Night. galactoside 2-alpha-L-fucosyltransferase / xyloglucan alpha-(1,2)-fucosyltransferase (FUT1) (FT1), no gene assigned.
- GDP-L-fucose Night + Monofucosyllactoisooctaosylceramide Night ⇌ G00079 Night + GDP Night in the cytosol  Night. galactoside 2-alpha-L-fucosyltransferase / xyloglucan alpha-(1,2)-fucosyltransferase (FUT1) (FT1), no gene assigned.
- Lc4Cer Night + GDP-L-fucose Night ⇌ IV2Fuc-Lc4Cer Night + GDP Night in the cytosol  Night. galactoside 2-alpha-L-fucosyltransferase / xyloglucan alpha-(1,2)-fucosyltransferase (FUT1) (FT1), no gene assigned.
- G00038 Night + GDP-L-fucose Night ⇌ Type IB glycolipid Night + GDP Night in the cytosol  Night. galactoside 2-alpha-L-fucosyltransferase / xyloglucan alpha-(1,2)-fucosyltransferase (FUT1) (FT1), no gene assigned.
- Oxidized thioredoxin Night + NADPH Night + H+_c Night ⇌ Thioredoxin Night + NADP+ Night in the cytosol  Night. thioredoxin reductase 2 / NADPH-dependent thioredoxin reductase 2 (NTR2), no gene assigned.
- 19-Oxoandrost-4-ene-3,17-dione Night + H+_c Night + Oxygen_c Night + NADPH Night ⇌ Estrone Night + Formate Night + NADP+ Night + H2O_c Night in the cytosol  Night. omega-3 fatty acid desaturase, chloroplast (FAD7) (FADD), no gene assigned.
- 19-Oxotestosterone Night ⇌ Estradiol-17beta Night + Formate Night in the cytosol  Night. omega-3 fatty acid desaturase, chloroplast (FAD7) (FADD), no gene assigned.
- N-Cyclohexylformamide Night + H2O_c Night ⇌ Cyclohexylamine Night + Formate Night in the cytosol  Night. IAA-amino acid hydrolase 1 (ILR1), no gene assigned.
- D-Ribulose 5-phosphate Night ⇌ 3,4-Dihydroxy-2-butanone 4-phosphate Night + Formate Night in the cytosol  Night. riboflavin biosynthesis protein, putative, no gene assigned.
- beta-Aminopropion aldehyde Night + NAD+ Night + H2O_c Night ⇌ beta-Alanine Night + NADH Night in the cytosol  Night. aldehyde dehydrogenase, mitochondrial (ALDH3), no gene assigned.
- D-Sorbitol Night + NAD+ Night ⇌ D-Fructose Night + NADH Night + H+_c Night in the cytosol  Night. L-iditol 2-dehydrogenase (sorbitol dehydrogenase), putative, no gene assigned.
- Raffinose Night + H2O_c Night ⇌ Melibiose Night + D-Fructose Night in the cytosol  Night. beta-fructosidase (BFRUCT4) / beta-fructofuranosidase / invertase, vacuolar, no gene assigned.
- Stachyose Night + H2O_c Night ⇌ D-Gal alpha 1->6D-Gal alpha 1->6D-Glucose Night + D-Fructose Night in the cytosol  Night. beta-fructosidase (BFRUCT4) / beta-fructofuranosidase / invertase, vacuolar, no gene assigned.
- D-Gal alpha 1->6D-Gal alpha 1->6D-Glucose Night + H2O_c Night ⇌ D-Galactose Night + Melibiose Night in the cytosol  Night. alpha-galactosidase, putative / melibiase, putative / alpha-D-galactoside galactohydrolase, putative, no gene assigned.
- alpha-D-galactoside galactohydrolase; Melibiose Night + H2O_c Night ⇌ D-Galactose Night + D-Glucose Night in the cytosol  Night. alpha-xylosidase, putative, no gene assigned.
- Raffinose Night + H2O_c Night ⇌ D-Galactose Night + Sucrose_c Night in the cytosol  Night. alpha-galactosidase, putative / melibiase, putative / alpha-D-galactoside galactohydrolase, putative, no gene assigned.
- 3-beta-D-Galactosyl-sn-glycerol Night + H2O_c Night ⇌ D-Galactose Night + Glycerol Night in the cytosol  Night. alpha-galactosidase, putative / melibiase, putative / alpha-D-galactoside galactohydrolase, putative, no gene assigned.
- H2O_c Night ⇌ D-Galactose Night in the cytosol  Night. glycosyl hydrolase family 35 protein, no gene assigned.
- Epimelibiose Night + H2O_c Night ⇌ D-Mannose Night + D-Galactose Night in the cytosol  Night. alpha-galactosidase, putative / melibiase, putative / alpha-D-galactoside galactohydrolase, putative, no gene assigned.
- Lactose Night + H2O_c Night ⇌ alpha-D-Glucose_c Night + D-Galactose Night in the cytosol  Night. glycosyl hydrolase family 35 protein, no gene assigned.
- Melibiitol Night + H2O_c Night ⇌ D-Sorbitol Night + D-Galactose Night in the cytosol  Night. alpha-galactosidase, putative / melibiase, putative / alpha-D-galactoside galactohydrolase, putative, no gene assigned.
- Stachyose Night + H2O_c Night ⇌ Raffinose Night + D-Galactose Night in the cytosol  Night. alpha-galactosidase, putative / melibiase, putative / alpha-D-galactoside galactohydrolase, putative, no gene assigned.
- 1-alpha-D-Galactosyl-myo-inositol Night + Sucrose_c Night ⇌ myo-Inositol Night + Raffinose Night in the cytosol  Night. galactinol-raffinose galactosyltransferase, putative, no gene assigned.
- 1-alpha-D-Galactosyl-myo-inositol Night + Raffinose Night ⇌ Stachyose Night + myo-Inositol Night in the cytosol  Night. glycosyl hydrolase family 36, no gene assigned.
- Inositol 1-phosphate Night + H2O_c Night ⇌ myo-Inositol Night + Orthophosphate_c Night in the cytosol  Night. inositol-1(or 4)-monophosphatase, putative / inositol monophosphatase, putative / IMPase, putative, no gene assigned.
- D-Mannose 1-phosphate Night + GDP Night ⇌ GDP-mannose Night + Orthophosphate_c Night in the cytosol  Night. GDP-mannose pyrophosphorylase (GMP1), no gene assigned.
- GDP-mannose Night ⇌ Mannan Night + GDP Night in the cytosol  Night. glycosyl transferase family 8 protein, no gene assigned.
- GDP-mannose Night ⇌ GDP Night in the cytosol  Night. xyloglucan fucosyltransferase, putative (FUT7), no gene assigned.
- GDP-mannose Night + Dolichyl phosphate Night ⇌ Dolichyl phosphate D-mannose Night + GDP Night in the cytosol  Night. dolichyl-phosphate beta-D-mannosyltransferase, putative / dolichol-phosphate mannosyltransferase, putative / mannose-P-dolichol synthase, putative, no gene assigned.
- G00145 Night + Dolichyl phosphate D-mannose Night ⇌ G00146 Night + Dolichyl phosphate Night in the cytosol  Night. mannosyltransferase family, no gene assigned.
- Dolichyl diphosphate Night + H2O_c Night ⇌ Dolichyl phosphate Night + Orthophosphate_c Night in the cytosol  Night. phosphatidic acid phosphatase (PAP2)-related, no gene assigned.
- UDP-glucose Night + Dolichyl phosphate Night ⇌ Dolichyl beta-D-glucosyl phosphate Night + UDP Night in the cytosol  Night. glycosyl transferase family 2 protein, no gene assigned.
- beta-D-Fructose 6-phosphate Night + UDP-glucose Night ⇌ Sucrose 6-phosphate Night + UDP Night in the cytosol  Night. sucrose-phosphate synthase, putative, no gene assigned.
- Sucrose 6-phosphate Night + H2O_c Night ⇌ beta-D-Fructose Night + alpha-D-Glucose 6-phosphate_c Night in the cytosol  Night. beta-fructosidase (BFRUCT4) / beta-fructofuranosidase / invertase, vacuolar, no gene assigned.
- D-Glucose 1-phosphate Night ⇌ alpha-D-Glucose 6-phosphate_c Night in the cytosol  Night. phosphoglucomutase, cytoplasmic, putative / glucose phosphomutase, putative, no gene assigned.
- UDP-glucose Night + alpha-D-Glucose 6-phosphate_c Night ⇌ alpha,alpha'-Trehalose 6-phosphate Night + UDP Night in the cytosol  Night. glycosyl transferase family 20 protein / trehalose-phosphatase family protein, no gene assigned.
- Thioredoxin Night + UDP Night ⇌ dUDP Night + Oxidized thioredoxin Night + H2O_c Night in the cytosol  Night. ribonucleoside-diphosphate reductase small chain, putative / ribonucleotide reductase, putative, no gene assigned.
- UMP Night + H2O_c Night ⇌ Uridine Night + Orthophosphate_c Night in the cytosol  Night. acid phosphatase survival protein SurE, putative, no gene assigned.
- GTP Night + IMP Night + L-Aspartate_c Night ⇌ GDP Night + Orthophosphate_c Night + N6-(1,2-Dicarboxyethyl)-AMP Night in the cytosol  Night. adenylosuccinate synthetase (ADSS), no gene assigned.
- myo-Inositol 4-phosphate Night + H2O_c Night ⇌ myo-Inositol Night + Orthophosphate_c Night in the cytosol  Night. inositol-1(or 4)-monophosphatase, putative / inositol monophosphatase, putative / IMPase, putative, no gene assigned.
- 1D-myo-Inositol 3-phosphate Night + H2O_c Night ⇌ myo-Inositol Night + Orthophosphate_c Night in the cytosol  Night. inositol-1(or 4)-monophosphatase, putative / inositol monophosphatase, putative / IMPase, putative, no gene assigned.
- GMP Night + H2O_c Night ⇌ Guanosine Night + Orthophosphate_c Night in the cytosol  Night. acid phosphatase survival protein SurE, putative, no gene assigned.
- Carbamoyl phosphate Night + L-Aspartate_c Night ⇌ N-Carbamoyl-L-aspartate Night + Orthophosphate_c Night in the cytosol  Night. aspartate carabmoyltransferase, chloroplast / aspartate transcarbamylase / ATCase (PYRB), no gene assigned.
- (S)-Dihydroorotate Night + H2O_c Night ⇌ N-Carbamoyl-L-aspartate Night in the cytosol  Night. amidohydrolase family protein, no gene assigned.
- O-Phospho-L-homoserine Night + H2O_c Night ⇌ L-Threonine Night + Orthophosphate_c Night in the cytosol  Night. threonine synthase, putative, no gene assigned.
- L-Threonine Night ⇌ 2-Oxobutanoate Night + NH3_c Night in the cytosol  Night. threonine ammonia-lyase / threonine dehydratase / threonine deaminase (OMR1), no gene assigned.
- O-Succinyl-L-homoserine Night + H2O_c Night ⇌ 2-Oxobutanoate Night + Succinate_c Night + NH3_c Night in the cytosol  Night. cystathionine gamma-synthase, chloroplast / O-succinylhomoserine (Thiol)-lyase (CGS), no gene assigned.
- 2-Hydroxybutanoic acid Night + NAD+ Night ⇌ 2-Oxobutanoate Night + NADH Night + H+_c Night in the cytosol  Night. L-lactate dehydrogenase, putative, no gene assigned.
- 2-Oxobutanoate Night + 2-(alpha-Hydroxyethyl)thiamine diphosphate Night ⇌ (S)-2-Aceto-2-hydroxybutanoate Night + Thiamin diphosphate_c Night in the cytosol  Night. acetolactate synthase, chloroplast / acetohydroxy-acid synthase (ALS), no gene assigned.
- 2-(alpha-Hydroxyethyl)thiamine diphosphate Night + Lipoamide Night ⇌ S-Acetyldihydrolipoamide Night + Thiamin diphosphate_c Night in the cytosol  Night. pyruvate dehydrogenase E1 component alpha subunit, chloroplast, no gene assigned.
- 2-(alpha-Hydroxyethyl)thiamine diphosphate Night + Pyruvate_c Night ⇌ (S)-2-Acetolactate Night + Thiamin diphosphate_c Night in the cytosol  Night. acetolactate synthase, chloroplast / acetohydroxy-acid synthase (ALS), no gene assigned.
- (S)-2-Acetolactate Night ⇌ 3-Hydroxy-3-methyl-2-oxobutanoic acid Night in the cytosol  Night. ketol-acid reductoisomerase, no gene assigned.
- (R)-2,3-Dihydroxy-3-methylbutanoate Night + NADP+ Night ⇌ 3-Hydroxy-3-methyl-2-oxobutanoic acid Night + NADPH Night in the cytosol  Night. ketol-acid reductoisomerase, no gene assigned.
- flavanone,NADPH:oxygen oxidoreductase; Naringenin Night + Oxygen_c Night + NADPH Night ⇌ Eriodictyol Night + NADP+ Night + H2O_c Night in the cytosol  Night. cytochrome P450 75A5 / flavonoid 3'-monooxygenase / flavonoid 3'-hydroxylase (F3'H) (F3'5'H) (TT7), no gene assigned.
- Eriodictyol Night + 2-Oxoglutarate_c Night + Oxygen_c Night ⇌ Taxifolin Night + Succinate_c Night + CO2_c Night in the cytosol  Night. naringenin 3-dioxygenase / flavanone 3-hydroxylase (F3H), no gene assigned.
- 1-(2-Carboxyphenylamino)-1'-deoxy-D-ribulose 5'-phosphate Night ⇌ Indoleglycerol phosphate Night + CO2_c Night + H2O_c Night in the cytosol  Night. indole-3-glycerol phosphate synthase (IGPS), no gene assigned.
- Cyanate Night + H+_c Night + HCO3- Night ⇌ Carbamate Night + CO2_c Night in the cytosol  Night. cyanate lyase family, no gene assigned.
- L-Dopachrome Night ⇌ 5,6-Dihydroxyindole Night + CO2_c Night in the cytosol  Night. 2,3-biphosphoglycerate-independent phosphoglycerate mutase family protein / phosphoglyceromutase family protein, no gene assigned.
- 2-Carboxy-2,3-dihydro-5,6-dihydroxyindole Night ⇌ 5,6-Dihydroxyindole Night + CO2_c Night in the cytosol  Night. 2,3-biphosphoglycerate-independent phosphoglycerate mutase family protein / phosphoglyceromutase family protein, no gene assigned.
- Gibberellin A44 diacid Night + 2-Oxoglutarate_c Night + Oxygen_c Night ⇌ Gibberellin A19 Night + Succinate_c Night + CO2_c Night + H2O_c Night in the cytosol  Night. gibberellin 20-oxidase, no gene assigned.
- Gibberellin A19 Night ⇌ Gibberellin A20 Night + CO2_c Night in the cytosol  Night. gibberellin 20-oxidase, no gene assigned.
- Gibberellin A20 Night + 2-Oxoglutarate_c Night + Oxygen_c Night ⇌ Gibberellin A29 Night + Succinate_c Night + CO2_c Night in the cytosol  Night. gibberellin 2-oxidase / GA2-oxidase (GA2OX2), no gene assigned.
- 3-Cyano-L-alanine Night + Glutamate Night ⇌ gamma-Glutamyl-beta-aminopropiononitrile Night + H2O_c Night + CO2_c Night in the cytosol  Night. gamma-glutamyltranspeptidase family protein, no gene assigned.
- 4-Guanidinobutanal Night + CO2_c Night ⇌ 2-Oxoarginine Night in the cytosol  Night. 2,3-biphosphoglycerate-independent phosphoglycerate mutase family protein / phosphoglyceromutase family protein, no gene assigned.
- 3-Phosphonopyruvate Night ⇌ Phosphonoacetaldehyde Night + CO2_c Night in the cytosol  Night. 2,3-biphosphoglycerate-independent phosphoglycerate mutase family protein / phosphoglyceromutase family protein, no gene assigned.
- 3-Hydroxy-L-kynurenine Night ⇌ 3-Hydroxykynurenamine Night + CO2_c Night in the cytosol  Night. 2,3-biphosphoglycerate-independent phosphoglycerate mutase family protein / phosphoglyceromutase family protein, no gene assigned.
- 1-(5-Phospho-D-ribosyl)-5-amino-4-imidazolecarboxylate Night ⇌ Aminoimidazole ribotide Night + CO2_c Night in the cytosol  Night. phosphoribosylaminoimidazole carboxylase family protein / AIR carboxylase family protein, no gene assigned.
- Aminoimidazole ribotide Night ⇌ 4-Amino-5-hydroxymethyl-2-methylpyrimidine Night in the cytosol  Night. thiamine biosynthesis family protein / thiC family protein, no gene assigned.
- 3-Methyl-2-oxopentanoate Night + Lipoamide Night ⇌ S-(2-Methylbutanoyl)-dihydrolipoamide Night + CO2_c Night in the cytosol  Night. 2-oxoisovalerate dehydrogenase, putative / 3-methyl-2-oxobutanoate dehydrogenase, putative / branched-chain alpha-keto acid dehydrogenase E1 alpha subunit, putative, no gene assigned.
- cis-3,4-Leucopelargonidin Night + 2-Oxoglutarate_c Night + Oxygen_c Night ⇌ Pelargonidin Night + Succinate_c Night + CO2_c Night + 2 H2O_c Night in the cytosol  Night. leucoanthocyanidin dioxygenase, putative / anthocyanidin synthase, putative, no gene assigned.
- (4R,5S)-4,5,6-Trihydroxy-2,3-dioxohexanoate Night + H2O_c Night ⇌ L-Xylonate Night + CO2_c Night in the cytosol  Night. 2,3-biphosphoglycerate-independent phosphoglycerate mutase family protein / phosphoglyceromutase family protein, no gene assigned.
- 3-Ureidoisobutyrate Night + H2O_c Night ⇌ 3-Aminoisobutanoate Night + CO2_c Night + NH3_c Night in the cytosol  Night. beta-ureidopropionase, no gene assigned.
- Dodecanoyl-[acyl-carrier protein] Night + Malonyl-[acyl-carrier protein] Night ⇌ 3-Oxotetradecanoyl-[acp] Night + CO2_c Night + Acyl-carrier protein Night in the cytosol  Night. 3-oxoacyl-[acyl-carrier-protein] synthase III, chloroplast / beta-ketoacyl-ACP synthase III / 3-ketoacyl-acyl carrier protein synthase III (KAS III), no gene assigned.
- (3R)-3-Hydroxytetradecanoyl-[acyl-carrier protein] Night + NADP+ Night ⇌ 3-Oxotetradecanoyl-[acp] Night + NADPH Night in the cytosol  Night. 3-oxoacyl-[acyl-carrier protein] reductase, chloroplast / 3-ketoacyl-acyl carrier protein reductase, no gene assigned.
- Betaine aldehyde Night + NADP+ Night + H2O_c Night ⇌ Betaine Night + NADPH Night in the cytosol  Night. betaine-aldehyde dehydrogenase, putative, no gene assigned.
- Betaine aldehyde Night + NAD+ Night + H2O_c Night ⇌ Betaine Night + NADH Night + H+_c Night in the cytosol  Night. betaine-aldehyde dehydrogenase, putative, no gene assigned.
- Glycerol Night + NAD+ Night ⇌ D-Glyceraldehyde Night + NADH Night + H+_c Night in the cytosol  Night. alcohol dehydrogenase, putative, no gene assigned.
- D-Glyceraldehyde Night + NAD+ Night + H2O_c Night ⇌ D-Glycerate_c Night + NADH Night + H+_c Night in the cytosol  Night. aldehyde dehydrogenase, mitochondrial (ALDH3), no gene assigned.
- Cholesta-5,7-dien-3beta-ol Night + NADH Night + H+_c Night ⇌ Cholesterol Night + NAD+ Night in the cytosol  Night. 7-dehydrocholesterol reductase / 7-DHC reductase / sterol delta-7-reductase (ST7R) / dwarf5 protein (DWF5), no gene assigned.
- Folate Night + NADH Night ⇌ Tetrahydrofolate Night + NAD+ Night in the cytosol  Night. bifunctional dihydrofolate reductase-thymidylate synthase 1 / DHFR-TS (THY-1), no gene assigned.
- 3-Phospho-D-glycerate_c Night + NAD+ Night ⇌ 3-Phosphonooxypyruvate Night + NADH Night + H+_c Night in the cytosol  Night. D-3-phosphoglycerate dehydrogenase, putative / 3-PGDH, putative, no gene assigned.
- O-Phospho-L-serine Night + 2-Oxoglutarate_c Night ⇌ 3-Phosphonooxypyruvate Night + L-Glutamate_c Night in the cytosol  Night. phosphoserine aminotransferase, putative, no gene assigned.
- L-Phenylalanine Night + 2-Oxoglutarate_c Night ⇌ Phenylpyruvate Night + L-Glutamate_c Night in the cytosol  Night. aspartate aminotransferase, cytoplasmic isozyme 2 / transaminase A (ASP4), no gene assigned.
- L-Tyrosine Night + 2-Oxoglutarate_c Night ⇌ 3-(4-Hydroxyphenyl)pyruvate Night + L-Glutamate_c Night in the cytosol  Night. aspartate aminotransferase, cytoplasmic isozyme 2 / transaminase A (ASP4), no gene assigned.
- Prephenate Night + NAD+ Night ⇌ 3-(4-Hydroxyphenyl)pyruvate Night + CO2_c Night + NADH Night + H+_c Night in the cytosol  Night. Prephenate:NAD+ oxidoreductase(decarboxylating), no gene assigned.
- 5-Amino-4-imidazole carboxylate Night ⇌ 5-Aminoimidazole Night + CO2_c Night in the cytosol  Night. 2,3-biphosphoglycerate-independent phosphoglycerate mutase family protein / phosphoglyceromutase family protein, no gene assigned.
- (4R,5S)-4,5,6-Trihydroxy-2,3-dioxohexanoate Night + H2O_c Night ⇌ L-Lyxonate Night + CO2_c Night in the cytosol  Night. 2,3-biphosphoglycerate-independent phosphoglycerate mutase family protein / phosphoglyceromutase family protein, no gene assigned.